De Novo Triacylglycerol Biosynthesis TG(20:3(8Z,11Z,14Z)/16:1(9Z)/18:4(6Z,9Z,12Z,15Z)) (PW143054)

Organism: Mus musculus
Category: Metabolic
Propagated by homology from PW035891

Description
A triglyceride (TG, triacylglycerol, TAG, or triacylglyceride) is an ester derived from glycerol and three fatty acids. Triglycerides are the main constituents of body fat in humans and other animals, as well as vegetable fat. They are also present in the blood to enable the bidirectional transference of adipose fat and blood glucose from the liver, and are a major component of human skin oils. (Wikipedia) De novo biosynthesis of triglycerides is also known as the phosphatidic acid pathway, and it is mainly associated with the liver and adipose tissue. All membrane-localized enzymes are coloured dark green in the image. First, dihydroxyacetone phosphate (or glycerone phosphate) from glycolysis is used by the cytosolic enzyme glycerol-3-phosphate dehydrogenase [NAD(+)] to synthesize sn-glycerol 3-phosphate. Second, the mitochondrial outer membrane enzyme glycerol-3-phosphate acyltransferase esterifies an acyl-group to the sn-1 position of sn-glycerol 3-phosphate to form 1-acyl-sn-glycerol 3-phosphate (lysophosphatidic acid or LPA). The next three steps are localized to the endoplasmic reticulum membrane. The enzyme 1-acyl-sn-glycerol-3-phosphate acyltransferase converts LPA into phosphatidic acid (1,2-diacyl-sn-glycerol 3-phosphate) by esterifying an acyl-group to the sn-2 position of the glycerol backbone. Next, magnesium-dependent phosphatidate phosphatase catalyzes the conversion of phosphatidic acid into diacylglycerol. Last, the enzyme diacylglycerol O-acyltransferase synthesizes triacylglycerol from diacylglycerol and a fatty acyl-CoA.

Reactions among these elements
1. Dihydroxyacetone phosphate + NADH => Glycerol 3-phosphate + NAD; catalyst: Glycerol-3-phosphate dehydrogenase [NAD(+)], cytoplasmic (Gpd1)
2. Dihomo-γ-Linolenoyl-CoA + Glycerol 3-phosphate => Coenzyme A + LysoPA(20:3(8Z,11Z,14Z)/0:0); catalyst: Glycerol-3-phosphate acyltransferase (Gpam)
3. LysoPA(20:3(8Z,11Z,14Z)/0:0) + Palmitoleyl-CoA => Coenzyme A + PA(20:3(8Z,11Z,14Z)/16:1(9Z)); catalyst: 1-Acyl-sn-glycerol-3-phosphate acyltransferase
4. PA(20:3(8Z,11Z,14Z)/16:1(9Z)) + Water => DG(20:3(8Z,11Z,14Z)/16:1(9Z)/0:0) + Phosphate; catalyst: Phosphatidate phosphatase
5. DG(20:3(8Z,11Z,14Z)/16:1(9Z)/0:0) + Stearidonoyl-CoA => TG(20:3(8Z,11Z,14Z)/16:1(9Z)/18:4(6Z,9Z,12Z,15Z)) + Coenzyme A; catalyst: Diacylglycerol O-acyltransferase

Proteins
Glycerol-3-phosphate dehydrogenase [NAD(+)], cytoplasmic (Gpd1, P13707); Glycerol-3-phosphate dehydrogenase [NAD(+)], cytoplasmic (Gpd1, Q5DTS5); Glycerol-3-phosphate acyltransferase; 1-acyl-sn-glycerol-3-phosphate acyltransferase

Genes in the diagram
Gpam, Agpat1, Lpin1, Dgat1

Metabolites
Coenzyme A; DG(20:3(8Z,11Z,14Z)/16:1(9Z)/0:0); Dihomo-γ-Linolenoyl-CoA; Dihydroxyacetone phosphate; Glycerol 3-phosphate; Hydrogen Ion; LysoPA(20:3(8Z,11Z,14Z)/0:0); NAD; NADH; PA(20:3(8Z,11Z,14Z)/16:1(9Z)); Palmitoleyl-CoA; Phosphate; Stearidonoyl-CoA; TG(20:3(8Z,11Z,14Z)/16:1(9Z)/18:4(6Z,9Z,12Z,15Z)); Water